Galactose metabolism in an organism or community that the file does not name
Subsystem of HOT1A3_2OrMore_nogap_model_SEED_model (wosnat/HOT1A3-model), a genome-scale metabolic model of an organism or community that the file does not name. It holds 19 reactions and 9 genes.
The model file names no subsystems; reactions are grouped by the subsystem or pathway that their identifiers have in BiGG, VMH, KEGG or MetaCyc, so a group may be only a fragment of its pathway.

reaction | equation | compartment | EC | gene rule | PMID
ATP:D-tagatose-6-phosphate 1-phosphotransferase | ATP + D-Tagatose 6-phosphate <-> ADP + H+ + D-Tagatose 1,6-biphosphate | cytosol_0 | 2.7.1.11, 2.7.1.144, 2.7.1.56 | ACZ81_RS10020 | -
ITP:D-Tagatose 6-phosphate 1-phosphotransferase | ITP + D-Tagatose 6-phosphate <-> H+ + IDP + D-Tagatose 1,6-biphosphate | cytosol_0 | 2.7.1.11 | ACZ81_RS10020 | -
UTP:D-Tagatose 6-phosphate 1-phosphotransferase | UTP + D-Tagatose 6-phosphate -> UDP + H+ + D-Tagatose 1,6-biphosphate | cytosol_0 | 2.7.1.11 | ACZ81_RS10020 | -
3 O alpha D Galactosyl 1D myo inositol galactohydrolase | H2O + Galactinol <-> Galactose + L-Inositol | cytosol_0 | 3.2.1.22 | ACZ81_RS01000 | -
Epimelibiose galactohydrolase | H2O + Epimelibiose <-> Galactose + D-Mannose | cytosol_0 | 3.2.1.22 | ACZ81_RS01000 | -
melibiose galactohydrolase | H2O + Melibiose <-> D-Glucose + Galactose | cytosol_0 | 3.2.1.22 | ACZ81_RS01000 | -
Galactosylglycerol galactohydrolase | H2O + Galactosylglycerol <-> Glycerol + Galactose | cytosol_0 | 3.2.1.22 | ACZ81_RS01000 | -
ATP:D-galactose 1-phosphotransferase | ATP + Galactose -> ADP + H+ + D-Galactose 1-phosphate | cytosol_0 | 2.7.1.6 | ACZ81_RS00975 | -
UDPglucose:alpha-D-galactose-1-phosphate uridylyltransferase | UDP-glucose + D-Galactose 1-phosphate <-> UDP-galactose + Glucose-1-phosphate | cytosol_0 | 2.7.7.12 | ACZ81_RS00970 | -
UDPglucose 4-epimerase | UDP-glucose <-> UDP-galactose | cytosol_0 | 5.1.3.2 | ACZ81_RS04670 | -
Melibiitol galactohydrolase | H2O + Melibiitol <-> Galactose + Sorbitol | cytosol_0 | 3.2.1.22 | ACZ81_RS01000 | -
CTP:D-Tagatose 6-phosphate 1-phosphotransferase | CTP + D-Tagatose 6-phosphate -> H+ + CDP + D-Tagatose 1,6-biphosphate | cytosol_0 | 2.7.1.11 | ACZ81_RS10020 | -
D-Galactonate hydro-lyase | D-Galactonate -> H2O + 2-Dehydro-3-deoxy-D-galactonate | cytosol_0 | 4.2.1.6 | ACZ81_RS03220 | -
N-Acetyl-D-galactosamine 6-phosphate amidohydrolase | H2O + N-Acetyl-D-galactosamine 6-phosphate <-> Acetate + D-Galactosamine 6-phosphate | cytosol_0 | 3.5.1.25 | ACZ81_RS14480 or ACZ81_RS04195 | -
a-galactosidase (stachyose) | H2O + Stachyose -> Galactose + Melitose | cytosol_0 | 3.2.1.22 | ACZ81_RS01000 | -
Raffinose galactohydrolase | H2O + Melitose -> Sucrose + Galactose | cytosol_0 | 3.2.1.22 | ACZ81_RS01000 | -
rxn03838 | H2O + Manninotriose -> Galactose + Melibiose | cytosol_0 | 3.2.1.22 | ACZ81_RS01000 | -
ATP:D-galactose 1-phosphotransferase | ATP + alpha-D-Galactose -> ADP + H+ + D-Galactose 1-phosphate | cytosol_0 | 2.7.1.6 | ACZ81_RS00975 | -
Lactose galactohydrolase | H2O + beta-Lactose -> beta D-Galactose + ALPHA-D-GLUCOSE | cytosol_0 | 3.2.1.108 | ACZ81_RS01185 | -